EMBL GEMs Schlesneria paludicola DSM 18645: Transport, Outer Membrane Porin
Organism: Schlesneria paludicola DSM 18645
65 reactions and 4 genes.
The model file names no subsystems; reactions are grouped by the subsystem or pathway that their identifiers have in BiGG, VMH, KEGG or MetaCyc, so a group may be only a fragment of its pathway.

1. 3 hydroxyphenylacetic acid transport via diffusion extracellular to periplasm (3hoxpactex)
   3 Hydroxyphenylacetic acid [extracellular space] ⇌ 3 Hydroxyphenylacetic acid [periplasm]
   Genes: WP_010586724.1

2. LalaDgluMdap (tripeptide) transport via diffusion (extracellular to periplasm) (3PEPTtex)
   L-alanine-D-glutamate-meso-2,6-diaminoheptanedioate [extracellular space] ⇌ L-alanine-D-glutamate-meso-2,6-diaminoheptanedioate [periplasm]

3. Acetate transport via diffusion (extracellular to periplasm) (ACtex)
   Acetate [extracellular space] ⇌ Acetate [periplasm]
   Genes: WP_010582466.1

4. GlcNAc-anhMurNAc transport via diffusion (extracellular to periplasm) (ANHGMtex)
   N-Acetyl-D-glucosamine(anhydrous)N-Acetylmuramic acid [extracellular space] ⇌ N-Acetyl-D-glucosamine(anhydrous)N-Acetylmuramic acid [periplasm]

5. Arsenite transport via diffusion (extracellular to periplasm) (ASO3tex)
   Arsenite [extracellular space] ⇌ Arsenite [periplasm]

6. Butyrate transport via diffusion (extracellular to periplasm) (BUTtex)
   Butyrate (n-C4:0) [extracellular space] ⇌ Butyrate (n-C4:0) [periplasm]
   Genes: WP_010582466.1

7. Calcium (Ca+2) transport via diffusion (extracellular to periplasm) (CA2tex), EC 3.6.3.8
   Calcium [extracellular space] ⇌ Calcium [periplasm]
   Genes: WP_010582466.1

8. Cadmium (Cd+2) transport via diffusion (extracellular to periplasm) (CD2tex)
   Cadmium [extracellular space] ⇌ Cadmium [periplasm]
   Genes: WP_010582466.1

9. Chloride (Cl-1) transport via diffusion (extracellular to periplasm) (CLtex)
   Chloride [extracellular space] ⇌ Chloride [periplasm]
   Genes: WP_010582466.1

10. CO2 transport via diffusion (extracellular to periplasm) (CO2tex)
   CO2 [extracellular space] ⇌ CO2 [periplasm]
   Genes: WP_010582466.1

11. Cobalt (Co+2) transport via diffusion (extracellular to periplasm) (COBALT2tex)
   Co2+ [extracellular space] ⇌ Co2+ [periplasm]
   Genes: WP_010582466.1

12. Copper (Cu+2) transport via diffusion (extracellular to periplasm) (CU2tex)
   Cu2+ [extracellular space] ⇌ Cu2+ [periplasm]
   Genes: WP_010582466.1

13. D-arabinose transport via diffusion (extracellular to periplasm) (DARBtex)
   D Arabinose [extracellular space] ⇌ D Arabinose [periplasm]
   Genes: WP_010586724.1

14. Decanoate transport via diffusion (extracellular to periplasm) (DCAtex)
   Decanoate (n-C10:0) [extracellular space] ⇌ Decanoate (n-C10:0) [periplasm]

15. D-lactate transport via diffusion (extracellular to periplasm) (D_LACtex)
   D-Lactate [extracellular space] ⇌ D-Lactate [periplasm]

16. Ethanol transport via diffusion (extracellular to periplasm) (ETOHtex)
   Ethanol [extracellular space] ⇌ Ethanol [periplasm]
   Genes: WP_010582466.1

17. Iron (II) transport via diffusion (extracellular to periplasm) (FE2tex)
   Fe2+ [extracellular space] ⇌ Fe2+ [periplasm]
   Genes: WP_010582466.1

18. Iron (III) transport via diffusion (extracellular to periplasm) (FE3tex)
   Fe3+ [extracellular space] ⇌ Fe3+ [periplasm]
   Genes: WP_010582466.1

19. Formate transport via diffusion (extracellular to periplasm) (FORtex)
   Formate [extracellular space] ⇌ Formate [periplasm]
   Genes: WP_010582466.1

20. D-fructose transport via diffusion (extracellular to periplasm) (FRUtex)
   D-Fructose [extracellular space] ⇌ D-Fructose [periplasm]

21. D-glucose 1-phosphate transport via diffusion (G1Ptex)
   D-Glucose 1-phosphate [extracellular space] ⇌ D-Glucose 1-phosphate [periplasm]

22. D-galactose 1-phosphate transport via diffusion (extracellular to periplasm) (GAL1Ptex)
   Alpha-D-Galactose 1-phosphate [extracellular space] ⇌ Alpha-D-Galactose 1-phosphate [periplasm]

23. D-galactonate transport via diffusion (extracellular to periplasm) (GALCTNtex)
   D-Galactonate [extracellular space] ⇌ D-Galactonate [periplasm]

24. D-galactose transport via diffusion (extracellular to periplasm) (GALtex)
   D-Galactose [extracellular space] ⇌ D-Galactose [periplasm]

25. D-galacturonate transport via diffusion (extracellular to periplasm) (GALURtex)
   D-Galacturonate [extracellular space] ⇌ D-Galacturonate [periplasm]
   Genes: WP_010582466.1

26. D-gluconate transport via diffusion (extracellular to periplasm) (GLCNtex)
   D-Gluconate [extracellular space] ⇌ D-Gluconate [periplasm]

27. Glucose transport via diffusion (extracellular to periplasm) (GLCtex)
   D-Glucose [extracellular space] ⇌ D-Glucose [periplasm]
   Genes: WP_010582114.1

28. D-glucuronat transport via diffusion (extracellular to periplasm) (GLCURtex)
   D-Glucuronate [extracellular space] ⇌ D-Glucuronate [periplasm]
   Genes: WP_010582466.1

29. L-glutamate transport via diffusion (extracellular to periplasm) (GLUtex)
   L-Glutamate [extracellular space] ⇌ L-Glutamate [periplasm]

30. Glycerol transport via diffusion (extracellular to periplasm) (GLYCtex)
   Glycerol [extracellular space] ⇌ Glycerol [periplasm]
   Genes: WP_010582114.1 or WP_010582466.1

31. Glutathione transport via diffusion (extracellular to periplasm) (GTHRDtex)
   Reduced glutathione [extracellular space] ⇌ Reduced glutathione [periplasm]

32. H2O transport via diffusion (extracellular to periplasm) (H2Otex)
   H2O [extracellular space] ⇌ H2O [periplasm]
   Genes: WP_010582466.1 (can also be spontaneous)

33. Hydrogen transport via diffusion (extracellular to periplasm) (H2tex)
   H2 [extracellular space] ⇌ H2 [periplasm]
   Genes: WP_010582466.1

34. L-homoserine transport via diffusion (extracellular to periplasm) (HOMtex)
   L-Homoserine [extracellular space] ⇌ L-Homoserine [periplasm]

35. Proton transport via diffusion (extracellular to periplasm) (Htex)
   H+ [extracellular space] ⇌ H+ [periplasm]
   Genes: WP_010582466.1

36. Hypoxanthine transport via diffusion (extracellular to periplasm) (HYXNtex)
   Hypoxanthine [extracellular space] ⇌ Hypoxanthine [periplasm]
   Genes: WP_010582466.1

37. L-isoleucine transport via diffusion (extracellular to periplasm) (ILEtex)
   L-Isoleucine [extracellular space] ⇌ L-Isoleucine [periplasm]
   Genes: WP_010582466.1

38. Inositol transport via diffusion (extracellular to periplasm) (INSTtex)
   Myo-Inositol [extracellular space] ⇌ Myo-Inositol [periplasm]

39. Potassium transport via diffusion (extracellular to periplasm) (Ktex)
   Potassium [extracellular space] ⇌ Potassium [periplasm]
   Genes: WP_010582466.1

40. L-leucine transport via diffusion (extracellular to periplasm) (LEUtex)
   L-Leucine [extracellular space] ⇌ L-Leucine [periplasm]
   Genes: WP_010582466.1

41. L-lactate transport via diffusion (extracellular to periplasm) (L_LACtex)
   L-Lactate [extracellular space] ⇌ L-Lactate [periplasm]

42. Melibiose transport via diffusion (extracellular to periplasm) (MELIBtex)
   Melibiose [extracellular space] ⇌ Melibiose [periplasm]

43. Methanol transport via diffusion (extracellular to periplasm) (MEOHtex)
   Methanol [extracellular space] ⇌ Methanol [periplasm]
   Genes: WP_010582466.1

44. Magnesium (Mg+2) transport via diffusion (extracellular to periplasm) (MG2tex)
   Magnesium [extracellular space] ⇌ Magnesium [periplasm]
   Genes: WP_010582466.1

45. Manganese (Mn+2) transport via diffusion (extracellular to periplasm) (MNtex)
   Mn2+ [extracellular space] ⇌ Mn2+ [periplasm]
   Genes: WP_010582466.1

46. Molybdate transport via diffusion (extracellular to periplasm) (MOBDtex)
   Molybdate [extracellular space] ⇌ Molybdate [periplasm]
   Genes: WP_010582466.1

47. Sodium transport via diffusion (extracellular to periplasm) (NAtex)
   Sodium [extracellular space] ⇌ Sodium [periplasm]
   Genes: WP_010582466.1

48. Ammonia transport via diffusion (extracellular to periplasm) (NH4tex)
   Ammonium [extracellular space] ⇌ Ammonium [periplasm]
   Genes: WP_010582466.1 (can also be spontaneous)

49. Nickel transport via diffusion (extracellular to periplasm) (NI2tex)
   Nickel [extracellular space] ⇌ Nickel [periplasm]
   Genes: WP_010582466.1

50. Nitrite transport via diffusion (extracellular to periplasm) (NO2tex)
   Nitrite [extracellular space] ⇌ Nitrite [periplasm]
   Genes: WP_010582466.1

51. Nitrate transport via diffusion (extracellular to periplasm) (NO3tex)
   Nitrate [extracellular space] ⇌ Nitrate [periplasm]
   Genes: WP_010582466.1

52. Oxaloacetate transport via diffusion extracellular to periplasm (OAAtex), EC 5.3.2.2
   Oxaloacetate [extracellular space] ⇌ Oxaloacetate [periplasm]

53. Octanoate transport via diffusion (extracellular to periplasm) (OCTAtex)
   Octanoate (n-C8:0) [extracellular space] ⇌ Octanoate (n-C8:0) [periplasm]

54. Phosphate transport via diffusion (extracellular to periplasm) (PItex)
   Phosphate [extracellular space] ⇌ Phosphate [periplasm]
   Genes: WP_010582466.1

55. Propionate transport via diffusion (PPAtex)
   Propionate (n-C3:0) [extracellular space] ⇌ Propionate (n-C3:0) [periplasm]
   Genes: WP_010582466.1

56. Pyruvate transport via diffusion (extracellular to periplasm) (PYRtex)
   Pyruvate [extracellular space] ⇌ Pyruvate [periplasm]
   Genes: WP_010582466.1

57. Raffinose transport transport via diffusion extracellular to periplasm (RAFFtex)
   Raffinose [extracellular space] ⇌ Raffinose [periplasm]
   Genes: WP_010586724.1

58. Ribose transport via diffusion (extracellular to periplasm) (RIBtex)
   D-Ribose [extracellular space] ⇌ D-Ribose [periplasm]

59. Sulfite transport via diffusion (extracellular to periplasm) (SO3tex)
   Sulfite [extracellular space] ⇌ Sulfite [periplasm]
   Genes: WP_010582466.1

60. Sulfate transport via diffusion (extracellular to periplasm) (SO4tex)
   Sulfate [extracellular space] ⇌ Sulfate [periplasm]
   Genes: WP_010582466.1

61. Taurine transport via diffusion (extracellular to periplasm) (TAURtex)
   Taurine [extracellular space] ⇌ Taurine [periplasm]
   Genes: WP_010582466.1

62. Thiosulfate transport via diffusion (extracellular to periplasm) (TSULtex)
   Thiosulfate [extracellular space] ⇌ Thiosulfate [periplasm]
   Genes: WP_010582466.1

63. Urea transport via diffusion (extracellular to periplasm) (UREAtex)
   Urea [extracellular space] ⇌ Urea [periplasm]
   Genes: WP_010586948.1

64. L-xylulose transport via diffusion (extracellular to periplasm) (XYLUtex)
   L-Xylulose [extracellular space] ⇌ L-Xylulose [periplasm]

65. Zinc (Zn+2) transport via diffusion (extracellular to periplasm) (Zn2tex)
   Zinc [extracellular space] ⇌ Zinc [periplasm]
   Genes: WP_010582466.1

Genes: WP_010586724.1, WP_010582466.1, WP_010582114.1, WP_010586948.1